Pathway: Arginine biosynthesis - Bifidobacterium adolescentis 22L
KEGG pathway badl00220
Organism: Bifidobacterium adolescentis 22L (Prokaryotes > Bacteria > Actinomycetota > Bifidobacterium)
Derived from the reference map by orthology, which does not show that the pathway is active here.
Class: Metabolism > Amino acid metabolism

[Ornithine biosynthesis, glutamate => ornithine (module M00028, complete in this genome)]
1. L-Glutamate => N-Acetyl-L-glutamate. Acetyl-CoA + L-Glutamate <=> CoA + N-Acetyl-L-glutamate (R00259, EC 2.3.1.1). Catalysed by glutamate N-acetyltransferase / amino-acid N-acetyltransferase: BADO_0989; N-acetylglutamate synthase: BADO_1717.
2. N-Acetyl-L-glutamate => N-Acetyl-L-glutamate 5-phosphate. ATP + N-Acetyl-L-glutamate <=> ADP + N-Acetyl-L-glutamate 5-phosphate (R02649, EC 2.7.2.8). Catalysed by acetylglutamate kinase: BADO_0988.
3. N-Acetyl-L-glutamate 5-phosphate => N-Acetyl-L-glutamate 5-semialdehyde. N-Acetyl-L-glutamate 5-semialdehyde + Orthophosphate + NADP+ <=> N-Acetyl-L-glutamate 5-phosphate + NADPH + H+ (R03443, EC 1.2.1.38). Catalysed by N-acetyl-gamma-glutamyl-phosphate reductase: BADO_0990.
4. N-Acetyl-L-glutamate 5-semialdehyde => N-Acetylornithine. N-Acetylornithine + 2-Oxoglutarate <=> N-Acetyl-L-glutamate 5-semialdehyde + L-Glutamate (R02283, EC 2.6.1.11). Catalysed by acetylornithine/N-succinyldiaminopimelate aminotransferase: BADO_0987.
5. N-Acetylornithine <=> L-Ornithine. N-Acetylornithine + L-Glutamate <=> L-Ornithine + N-Acetyl-L-glutamate (R02282, EC 2.3.1.35). Catalysed by glutamate N-acetyltransferase / amino-acid N-acetyltransferase: BADO_0989.

[Arginine biosynthesis, ornithine => arginine (module M00844, complete in this genome)]
1. Carbamoyl phosphate + L-Ornithine => L-Citrulline. Carbamoyl phosphate + L-Ornithine <=> Orthophosphate + L-Citrulline (R01398, EC 2.1.3.3). Catalysed by ornithine carbamoyltransferase: BADO_0986.
2. L-Citrulline + L-Aspartate => N-(L-Arginino)succinate. ATP + L-Citrulline + L-Aspartate <=> AMP + Diphosphate + N-(L-Arginino)succinate (R01954, EC 6.3.4.5). Catalysed by argininosuccinate synthase: BADO_0984.
3. N-(L-Arginino)succinate => L-Arginine + Fumarate. N-(L-Arginino)succinate <=> Fumarate + L-Arginine (R01086, EC 4.3.2.1). Catalysed by argininosuccinate lyase: BADO_0983.

[Ornithine-ammonia cycle (module M00978, partly present)]
1. Ammonia => L-Glutamine. ATP + L-Glutamate + Ammonia <=> ADP + Orthophosphate + L-Glutamine (R00253, EC 6.3.1.2). Catalysed by glutamine synthetase: BADO_0999, BADO_1181.
2. L-Glutamine => Carbamoyl phosphate. 2 ATP + L-Glutamine + HCO3- + H2O <=> 2 ADP + Orthophosphate + L-Glutamate + Carbamoyl phosphate (R00575, EC 6.3.5.5). Catalysed by carbamoyl-phosphate synthase large subunit: BADO_0549; carbamoyl-phosphate synthase small subunit: BADO_0548.
3. Carbamoyl phosphate => L-Citrulline. Reaction R01398 (BADO_0986), as in step 1 of module M00844.
4. L-Citrulline => N-(L-Arginino)succinate. Reaction R01954 (BADO_0984), as in step 2 of module M00844.
5. N-(L-Arginino)succinate => L-Arginine. Reaction R01086 (BADO_0983), as in step 3 of module M00844.
6. L-Arginine => CO2 + Ammonia. Reaction R13308. No gene is listed for this step.

[Further reactions]
  L-Glutamate <=> Ammonia. L-Glutamate + NADP+ + H2O <=> 2-Oxoglutarate + Ammonia + NADPH + H+ (R00248, EC 1.4.1.4). Catalysed by glutamate dehydrogenase (NADP+): BADO_0008.
  L-Glutamine => Ammonia. L-Glutamine + H2O <=> L-Glutamate + Ammonia (R00256, EC 6.3.5.5). Catalysed by carbamoyl-phosphate synthase large subunit: BADO_0549; carbamoyl-phosphate synthase small subunit: BADO_0548.
  2-Oxoglutarate => L-Glutamate. L-Alanine + 2-Oxoglutarate <=> Pyruvate + L-Glutamate (R00258, EC 2.6.1.2). Catalysed by alanine-synthesizing transaminase: BADO_0884.
  2-Oxoglutarate => L-Glutamate. L-Aspartate + 2-Oxoglutarate <=> Oxaloacetate + L-Glutamate (R00355, EC 2.6.1.1). Catalysed by aspartate aminotransferase: BADO_0253; aspartate aminotransferase: BADO_0204.

[Compounds on the reference map, across all species]
CO2; Ammonia; L-Glutamate; 2-Oxoglutarate; L-Aspartate; L-Arginine; L-Glutamine; L-Ornithine; Urea; Fumarate; Carbamoyl phosphate; L-Citrulline; N-Acetylornithine; N-Acetyl-L-glutamate; Urea-1-carboxylate; N-Acetyl-L-glutamate 5-semialdehyde; N-(L-Arginino)succinate; N-Acetyl-L-glutamate 5-phosphate; N-Acetyl-L-citrulline; LysW-L-glutamate; LysW-L-glutamyl 5-phosphate; LysW-L-glutamate 5-semialdehyde; LysW-L-ornithine

[Modules complete in this genome]
  Ornithine biosynthesis, glutamate => ornithine (M00028)
  Arginine biosynthesis, ornithine => arginine (M00844)

[Related pathways]
  Citrate cycle (TCA cycle); Pyrimidine metabolism; Alanine, aspartate and glutamate metabolism; Arginine and proline metabolism; D-Amino acid metabolism; Nitrogen metabolism
